Phenylalanine, tyrosine and tryptophan biosynthesis in Enterobacter roggenkampii
Subsystem of 1812935.7 (emmamglass/ProbioticsAndWomensHealth), a genome-scale metabolic model of Enterobacter roggenkampii. It holds 22 reactions and 39 genes.
The model file names no subsystems; reactions are grouped by the subsystem or pathway that their identifiers have in BiGG, VMH, KEGG or MetaCyc, so a group may be only a fragment of its pathway.
Identifiers like vfi:VF_1270 are KEGG genes, often of other species, which seem to stand in for this genome's matching genes.

reaction | equation | compartment | EC | gene rule | PMID
rxn19253_c: L-Arogenate hydro-lyase (decarboxylating) | Pretyrosine + H+ → L-Phenylalanine + H2O + CO2 | cytosol | 4.2.1.51, 4.2.1.91 | vfi:VF_1270 or bbet:F8237_32535 or kma:B9H00_07035 or vsa:VSAL_I1534 or ern:BFV67_16725 or peg:E5R92_00700 or pla:Plav_0286 or rhz:RHPLAN_60260 or ful:C4N20_13790 or bra:BRADO3810 or vcc:FAZ90_06410 or lne:FZC33_18180 or pau:PA14_19140 or mdx:BTO20_16995 | -
rxn38069_c: Dahpsyn-Rxn.N | H2O + Phosphoenolpyruvate + D-Erythrose4-phosphate → Phosphate + DAHP | cytosol | 2.5.1.54, 4.1.2.15 | ern:BFV67_08785 or paeu:BN889_07171 or ern:BFV67_16740 or ern:BFV67_06175 | -
rxn32559_c: 3-Dehydroquinate-Synthase-Rxn.D | DAHP → 5-Dehydroquinate + Phosphate | cytosol | 4.2.3.4 | ern:BFV67_20435 | -
rxn30580_c: 3-DEHYDROQUINATE-DEHYDRATASE-RXN | 5-Dehydroquinate ⇌ H2O + 3-Dehydroshikimate | cytosol | 4.2.1.10 | ern:BFV67_19850 | -
rxn27110_c: Shikimate 5-Dehydrogenase | Shikimate + NADP ⇌ 3-Dehydroshikimate + NADPH + H+ | cytosol | 1.1.1.25, 1.1.1.282 | ptp:RCA23_c30470 or ern:BFV67_19985 | -
rxn38710_c: ATP:shikimate 3-phosphotransferase | ATP + Shikimate ⇌ 3-phosphoshikimate + ADP + H+ | cytosol | 2.7.1.71 | enl:A3UG_21125 or ern:BFV67_04450 | -
rxn33166_c: 3-Phosphoshikimate 1-Carboxyvinyltransferase | Phosphoenolpyruvate + 3-phosphoshikimate → Phosphate + 5-O--1-Carboxyvinyl-3-phosphoshikimate | cytosol | 2.5.1.19 | ern:BFV67_07190 | -
rxn32460_c: Chorismate Synthase | 5-O--1-Carboxyvinyl-3-phosphoshikimate → Phosphate + Chorismate | cytosol | 4.2.3.5 | ern:BFV67_15575 or clap:NCTC11466_01257 or brv:CFK39_00005 | -
rxn38043_c: ANS | L-Glutamine + Chorismate → Anthranilate + Pyruvate + L-Glutamate + H+ | cytosol | 4.1.3.27 | ern:BFV67_11960 or ern:BFV67_11965 | -
rxn38274_c: ANPRT | Anthranilate + PRPP → N-5-phosphoribosyl-anthranilate + PPi + H+ | cytosol | 2.4.2.18 | daa:AKL17_1428 or reh:H16_A0356 or ern:BFV67_11965 | -
rxn28082_c: Pra Isomerase | N-5-phosphoribosyl-anthranilate ⇌ 1-(2-carboxyphenylamino)-1-deoxyribulose 5-phosphate | cytosol | 5.3.1.24 | ern:BFV67_11970 | -
rxn33706_c: 1-(2-Carboxyphenylamino)-1-deoxy-D-ribulose-5-phosphate | 1-(2-carboxyphenylamino)-1-deoxyribulose 5-phosphate + H+ → H2O + CO2 + Indoleglycerol phosphate | cytosol | 4.1.1.48 | ern:BFV67_11970 | -
rxn33281_c: (1S,2R)-1-C-(Indol-3-Yl)Glycerol 3-Phosphate D-Glyceraldehyde-3-Phosphate-Lyase | Indoleglycerol phosphate ⇌ Glyceraldehyde3-phosphate + indol | cytosol | 4.1.2.8, 4.2.1.20 | ern:BFV67_11980 or ern:BFV67_11975 | -
rxn30979_c: L-Serine hydro-lyase (adding indoleglycerol-phosphate) | L-Serine + indol → L-Tryptophan + H2O | cytosol | 4.2.1.122, 4.2.1.20 | ern:BFV67_11980 or ern:BFV67_11975 | -
rxn32242_c: Chorismate Pyruvate-Lyase (Amino-Accepting; Anthranilate-Forming) | NH3 + Chorismate → H2O + Pyruvate + H+ + Anthranilate | cytosol | 4.1.3.27 | ern:BFV67_11960 or ern:BFV67_11965 | -
rxn33299_c: Chorismate Mutase | Chorismate → Prephenate | cytosol | 5.4.99.5 | ern:BFV67_16725 or ern:BFV67_16735 | -
rxn33346_c: Prephenate Dehydratase | Prephenate + H+ → Phenylpyruvate + H2O + CO2 | cytosol | 4.2.1.51, 4.2.1.91 | vfi:VF_1270 or bbet:F8237_32535 or kma:B9H00_07035 or vsa:VSAL_I1534 or ern:BFV67_16725 or peg:E5R92_00700 or pla:Plav_0286 or rhz:RHPLAN_60260 or ful:C4N20_13790 or bra:BRADO3810 or vcc:FAZ90_06410 or lne:FZC33_18180 or pau:PA14_19140 or mdx:BTO20_16995 | -
rxn33078_c: Prephenate Dehydrogenase | NAD + Prephenate → p-hydroxyphenylpyruvate + NADH + CO2 | cytosol | 1.3.1.12 | ern:BFV67_16735 | -
rxn37694_c: L-arogenate:2-oxoglutarate aminotransferase | Oxaloacetate + Pretyrosine ⇌ L-Aspartate + Prephenate | cytosol | 2.6.1.57, 2.6.1.78 | ern:BFV67_01520 | -
rxn01742_c: Shikimate:Pyrroloquinoline-Quinone 3-Oxidoreductase | Pyrroloquinoline-quinone + Shikimate → PQQH2 + 3-Dehydroshikimate | cytosol | 1.1.5.8, 1.1.99.25 | ern:BFV67_10300 | -
rxn01364_c: Quinate:Pyrroloquinoline-Quinone 3-Oxidoreductase | Quinate + Pyrroloquinoline-quinone → 5-Dehydroquinate + PQQH2 | cytosol | 1.1.5.8, 1.1.99.25 | ern:BFV67_10300 | -
rxn15748_c: 2-amino-3,7-dideoxy-D-threo-hept-6-ulosonate synthase | 6-deoxy-5-ketofructose 1-phosphate + L-Aspartate4-semialdehyde ⇌ Hydroxypyruvaldehyde phosphate + 2-Amino-3,7-dideoxy-D-threo-hept-6-ulosonic acid | cytosol | 2.2.1.-, 2.2.1.10, 4.1.2.- | dov:DSCO28_33870 | -